Glycine, serine and threonine metabolism in an organism or community that the file does not name
Subsystem of iRC1080-Chapman3 (JamesOrr270/computational_approaches_to_biology), a genome-scale metabolic model of an organism or community that the file does not name. It holds 33 reactions and 38 genes.

1. alanine---glyoxylate aminotransferase, glyoxysome (AGATx)
   L-Alanine + Glyoxylate => Glycine + Pyruvate  (glyoxysome)
   Genes: CRv4_Au5.s3.g10803.t1

2. Acetyl-CoA:glycine C-acetyltransferase (GLYATx), EC 2.3.1.29, 2.3.1.37
   Acetyl-CoA + Glycine <=> L-2-Amino-3-oxobutanoic acid + CoA + H+  (glyoxysome)
   Genes: CRv4_Au5.s1.g2199.t1

3. L-2-amino-3-oxobutanoate decarboxylation (spontaneous) (AOBUTDxs), EC 1.1.1.381
   L-2-Amino-3-oxobutanoic acid + H+ => Aminoacetone + CO2  (glyoxysome)

4. amine oxidase, glyoxysomal (AMO), EC 1.4.3.21, 1.4.3.4, 1.4.3.6
   Aminoacetone + H+ + H2O + O2 => Hydrogen peroxide + Methylglyoxal + Ammonium  (glyoxysome)
   Genes: CRv4_Au5.s9.g15260.t1

5. dihydrolipoyl dehydrogenase (DHLDH)
   Dihydrolipolprotein + NAD+ => H+ + Lipoylprotein + NADH  (mitochondria)
   Genes: CRv4_Au5.s31.g11386.t1

6. glycine dehydrogenase (decarboxylating) (GLYDHD), EC 1.4.4.2
   Glycine + Lipoylprotein => S-Aminomethyldihydrolipoylprotein + CO2  (mitochondria)
   Genes: CRv4_Au5.s12.g3759.t1 and CRv4_Au5.s6.g12461.t1

7. Glycolate dehydrogenase (GCLDH)
   Oxidized ferredoxin + Glycolate => Reduced ferredoxin + Glyoxylate  (mitochondria)
   Genes: CRv4_Au5.s12.g4262.t1 and CRv4_Au5.s6.g13173.t1

8. alanine---glyoxylate aminotransferase (AGAT)
   L-Alanine + Glyoxylate => Glycine + Pyruvate  (mitochondria)
   Genes: CRv4_Au5.s3.g10803.t1

9. glycine hydroxymethyltransferase (GHMT)
   Glycine + H2O + 5,10-Methylenetetrahydrofolate <=> L-Serine + 5,6,7,8-Tetrahydrofolate  (mitochondria)
   Genes: CRv4_Au5.s9.g15712.t1

10. serine--glyoxylate aminotransferase (SGAT), EC 2.6.1.45
   Glyoxylate + L-Serine <=> Glycine + Hydroxypyruvate  (mitochondria)
   Genes: CRv4_Au5.s1.g1073.t1 or CRv4_Au5.s1.g1073.t2

11. glycine---tRNA ligase, mitochondria (GLYTLm), EC 6.1.1.14
   ATP + Glycine + tRNA(Gly) => AMP + Glycyl-tRNA(Gly) + Diphosphate  (mitochondria)
   Genes: CRv4_Au5.s5.g12019.t1

12. glycerate dehydrogenase, mitochondrial (GLYCDH), EC 4.2.1.30
   H+ + Hydroxypyruvate + NADH => (R)-Glycerate + NAD+  (mitochondria)
   Genes: CRv4_Au5.s6.g13306.t1

13. glycine transaminase (GLYTA), EC 2.6.1.4, 2.6.1.44
   L-Glutamate + Glyoxylate => 2-Oxoglutarate + Glycine  (mitochondria)
   Genes: CRv4_Au5.s1.g1073.t1 or CRv4_Au5.s10.g680.t1 or CRv4_Au5.s6.g13094.t1

14. D-Glycerate:NADP+ 2-oxidoreductase (GLYCOR(nadp))
   (R)-Glycerate + NADP+ <=> H+ + Hydroxypyruvate + NADPH  (cytosol)
   Genes: CRv4_Au5.s16.g6846.t1 or CRv4_Au5.s2.g8547.t1

15. serine---pyruvate transaminase (SPTA)
   Pyruvate + L-Serine <=> L-Alanine + Hydroxypyruvate  (cytosol)
   Genes: CRv4_Au5.s1.g1073.t1 or CRv4_Au5.s1.g1073.t2

16. ATP:(R)-glycerate 3-phosphotransferase (GLYPT), EC 2.7.1.31
   ATP + (R)-Glycerate => 3-Phospho-D-glycerate + ADP + H+  (chloroplast)
   Genes: CRv4_Au5.s12.g3910.t1

17. phosphoglycerate dehydrogenase (PGLYDH), EC 1.1.1.95
   3-Phospho-D-glycerate + NAD+ => 3-Phosphohydroxypyruvate + H+ + NADH  (chloroplast)
   Genes: CRv4_Au5.s7.g14327.t1

18. phosphoserine aminotransferase (PSAT), EC 2.6.1.52
   3-Phosphohydroxypyruvate + L-Glutamate => 2-Oxoglutarate + O-Phospho-L-serine  (chloroplast)
   Genes: CRv4_Au5.s7.g14072.t1

19. aspartate aminotransferase, chloroplast (ASPATh), EC 2.6.1.1
   2-Oxoglutarate + L-Aspartate <=> L-Glutamate + Oxaloacetate  (chloroplast)
   Genes: CRv4_Au5.s2.g8757.t1 or CRv4_Au5.s2.g9246.t1

20. phosphoserine phosphatase (PSP), EC 3.1.3.3
   H2O + O-Phospho-L-serine => Phosphate + L-Serine  (chloroplast)
   Genes: CRv4_Au5.s3.g11319.t1

21. threonine ammonia-lyase (serine) (THRAL), EC 4.3.1.15, 4.3.1.17, 4.3.1.19
   L-Serine <=> Ammonium + Pyruvate  (chloroplast)
   Genes: CRv4_Au5.s2.g8272.t1

22. glycine---tRNA ligase (GLYTL)
   ATP + Glycine + tRNA(Gly) => AMP + Glycyl-tRNA(Gly) + Diphosphate  (cytosol)
   Genes: CRv4_Au5.s10.g308.t1 or CRv4_Au5.s5.g12019.t1

23. Phosphoglycolate phosphatase, chloroplast (PGLYCPh), EC 3.1.3.18
   2-Phosphoglycolate + H2O => Glycolate + Phosphate  (chloroplast)
   Genes: CRv4_Au5.s3.g10524.t1

24. serine---tRNA ligase (SERTL)
   ATP + L-Serine + tRNA(Ser) => AMP + Diphosphate + L-Seryl-tRNA(Ser)  (cytosol)
   Genes: CRv4_Au5.s2.g8460.t1 or CRv4_Au5.s3.g10935.t1

25. threonine---tRNA ligase (THRTL)
   ATP + L-Threonine + tRNA(Thr) => AMP + Diphosphate + L-Threonyl-tRNA(Thr)  (cytosol)
   Genes: CRv4_Au5.s10.g84.t1 or CRv4_Au5.s6.g12864.t1

26. threonine---tRNA ligase, mitochondria (THRTLm)
   ATP + L-Threonine + tRNA(Thr) => AMP + Diphosphate + L-Threonyl-tRNA(Thr)  (mitochondria)
   Genes: CRv4_Au5.s6.g12864.t1

27. aspartate kinase (ASPK), EC 2.7.2.4
   L-Aspartate + ATP => 4-Phospho-L-aspartate + ADP  (chloroplast)
   Genes: CRv4_Au5.s10.g807.t1 or CRv4_Au5.s31.g11378.t1

28. aspartate-semialdehyde dehydrogenase (ASADH), EC 1.2.1.11
   4-Phospho-L-aspartate + H+ + NADPH => L-Aspartate 4-semialdehyde + NADP+ + Phosphate  (chloroplast)
   Genes: CRv4_Au5.s2.g9297.t1

29. homoserine dehydrogenase (HSDH), EC 1.1.1.3
   L-Aspartate 4-semialdehyde + H+ + NADPH => L-Homoserine + NADP+  (chloroplast)
   Genes: CRv4_Au5.s2.g8991.t1 or CRv4_Au5.s31.g11378.t1

30. homoserine kinase (HSK), EC 2.7.1.39
   ATP + L-Homoserine => ADP + H+ + O-Phospho-L-homoserine  (chloroplast)
   Genes: CRv4_Au5.s2.g8449.t1

31. threonine synthase (THRS), EC 4.2.3.1
   H2O + O-Phospho-L-homoserine => Phosphate + L-Threonine  (chloroplast)
   Genes: CRv4_Au5.s10.g679.t1

32. threonine aldolase (THRA), EC 4.1.2.48, 4.1.2.5
   L-Threonine <=> Acetaldehyde + Glycine  (chloroplast)
   Genes: CRv4_Au5.s10.g124.t2

33. dihydrolipoamide dehydrogenase (E3), chloroplast (PDHe3hr), EC 1.8.1, 1.8.1.4
   Dihydrolipoamide + NAD+ <=> H+ + Lipoamide + NADH  (chloroplast)
   Genes: CRv4_Au5.s1.g1301.t1

Genes: CRv4_Au5.s3.g10803.t1, CRv4_Au5.s2.g8757.t1, CRv4_Au5.s2.g9246.t1, CRv4_Au5.s9.g15260.t1, CRv4_Au5.s31.g11386.t1, CRv4_Au5.s12.g4262.t1, CRv4_Au5.s6.g13173.t1, CRv4_Au5.s9.g15712.t1, CRv4_Au5.s1.g2199.t1, CRv4_Au5.s6.g13306.t1, CRv4_Au5.s16.g6846.t1, CRv4_Au5.s2.g8547.t1, CRv4_Au5.s12.g3759.t1, CRv4_Au5.s6.g12461.t1, CRv4_Au5.s12.g3910.t1, CRv4_Au5.s1.g1073.t1, CRv4_Au5.s10.g680.t1, CRv4_Au5.s6.g13094.t1, CRv4_Au5.s10.g308.t1, CRv4_Au5.s5.g12019.t1, CRv4_Au5.s2.g8449.t1, CRv4_Au5.s3.g10524.t1, CRv4_Au5.s7.g14327.t1, CRv4_Au5.s7.g14072.t1, CRv4_Au5.s3.g11319.t1, CRv4_Au5.s2.g8460.t1, CRv4_Au5.s3.g10935.t1, CRv4_Au5.s1.g1073.t2, CRv4_Au5.s10.g124.t2, CRv4_Au5.s2.g8272.t1, CRv4_Au5.s10.g679.t1, CRv4_Au5.s10.g84.t1, CRv4_Au5.s6.g12864.t1, CRv4_Au5.s2.g9297.t1, CRv4_Au5.s10.g807.t1, CRv4_Au5.s31.g11378.t1, CRv4_Au5.s2.g8991.t1, CRv4_Au5.s1.g1301.t1